AGORA2 Lactobacillus plantarum JDM1: Glycerophospholipid metabolism (part 2 of 2)
Organism: Lactobacillus plantarum JDM1
158 reactions and 22 genes.
Reactions are grouped by the subsystem they have in other AGORA2 strains.

- 1-isotetradecanoyl-sn-glycerol 3-phosphate (12-methyl-tridecanoyl, iso-C14) + fa1coa,Iso-C14:0 CoA Isotetradecanoyl-CoA -> CoA + H+ + 1,2-diisotetradecanoyl-sn-glycerol 3-phosphate (12-methyl-tridecanoyl, iso-C14) in the cytoplasm. isotetradecanoyl-1-acylglycerol-3-phosphate O-acyltransferase (EC 2.3.1.51), encoded by 644042.15.peg.1766. MetaNetX MNXR28673.
- CTP + H+ + 1,2-diisotetradecanoyl-sn-glycerol 3-phosphate (12-methyl-tridecanoyl, iso-C14) -> CDP-1,2-diisotetradecanoylglycerol (12-methyl-tridecanoyl, iso-C14) + Diphosphate in the cytoplasm. isotetradecanoyl-phosphatidate cytidylyltransferase (EC 2.7.7.41), encoded by 644042.15.peg.1756. MetaNetX MNXR80503.
- CDP-1,2-diisotetradecanoylglycerol (12-methyl-tridecanoyl, iso-C14) + Glycerol 3-phosphate -> CMP + H+ + Phosphatidylglycerophosphate (12-methyltridecanoyl, iso-C14) in the cytoplasm. isotetradecanoyl-CDPdiacylglycerolsn-glycerol-3-phosphate 3-phosphatidyltransferase (EC 2.7.8.5), encoded by 644042.15.peg.1978. MetaNetX MNXR28718.
- Glycerol 3-phosphate + H+ + fa3coa,Iso-C15:0 CoA Isopentadecanoyl-CoA -> 1-isopentadecanoyl-sn-glycerol 3-phosphate (13-methyl-tetradecanoyl, iso-C15) + CoA in the cytoplasm. isopentadecanoyl-glycerol-3-phosphate O-acyltransferase (EC 2.3.1.15), encoded by 644042.15.peg.1592 and 644042.15.peg.1402. MetaNetX MNXR28665.
- 1-isopentadecanoyl-sn-glycerol 3-phosphate (13-methyl-tetradecanoyl, iso-C15) + fa3coa,Iso-C15:0 CoA Isopentadecanoyl-CoA -> CoA + H+ + 1,2-diisopentadecanoyl-sn-glycerol 3-phosphate (13-methyl-tetradecanoyl, iso-C15) in the cytoplasm. isopentadecanoyl-1-acylglycerol-3-phosphate O-acyltransferase (EC 2.3.1.51), encoded by 644042.15.peg.1766. MetaNetX MNXR28674.
- CTP + H+ + 1,2-diisopentadecanoyl-sn-glycerol 3-phosphate (13-methyl-tetradecanoyl, iso-C15) -> CDP-1,2-diisopentadecanoylglycerol (13-methyl-tetradecanoyl, iso-C15) + Diphosphate in the cytoplasm. isopentadecanoyl-phosphatidate cytidylyltransferase (EC 2.7.7.41), encoded by 644042.15.peg.1756. MetaNetX MNXR80504.
- CDP-1,2-diisopentadecanoylglycerol (13-methyl-tetradecanoyl, iso-C15) + Glycerol 3-phosphate -> CMP + H+ + Phosphatidylglycerophosphate (13-methyltetradecanoyl, iso-C15) in the cytoplasm. isopentadecanoyl-CDPdiacylglycerolsn-glycerol-3-phosphate 3-phosphatidyltransferase (EC 2.7.8.5), encoded by 644042.15.peg.1978. MetaNetX MNXR28719.
- Glycerol 3-phosphate + H+ + fa6coa,Iso-C16:0 CoA Isohexadecanoyl-CoA -> 1-isohexadecanoyl-sn-glycerol 3-phosphate (14-methyl-pentadecanoyl, iso-C16) + CoA in the cytoplasm. isohexadecanoyl-glycerol-3-phosphate O-acyltransferase (EC 2.3.1.15), encoded by 644042.15.peg.1592 and 644042.15.peg.1402. MetaNetX MNXR28667.
- 1-isohexadecanoyl-sn-glycerol 3-phosphate (14-methyl-pentadecanoyl, iso-C16) + fa6coa,Iso-C16:0 CoA Isohexadecanoyl-CoA -> CoA + H+ + 1,2-diisohexadecanoyl-sn-glycerol 3-phosphate (14-methyl-pentadecanoyl, iso-C16) in the cytoplasm. isohexadecanoyl-1-acylglycerol-3-phosphate O-acyltransferase (EC 2.3.1.51), encoded by 644042.15.peg.1766. MetaNetX MNXR28676.
- CTP + H+ + 1,2-diisohexadecanoyl-sn-glycerol 3-phosphate (14-methyl-pentadecanoyl, iso-C16) -> CDP-1,2-diisohexadecanoylglycerol (14-methyl-pentadecanoyl, iso-C16) + Diphosphate in the cytoplasm. isohexadecanoyl-phosphatidate cytidylyltransferase (EC 2.7.7.41), encoded by 644042.15.peg.1756. MetaNetX MNXR80506.
- CDP-1,2-diisohexadecanoylglycerol (14-methyl-pentadecanoyl, iso-C16) + Glycerol 3-phosphate -> CMP + H+ + Phosphatidylglycerophosphate (14-methylpentadecanoyl, iso-C16) in the cytoplasm. isohexadecanoyl-CDPdiacylglycerolsn-glycerol-3-phosphate 3-phosphatidyltransferase (EC 2.7.8.5), encoded by 644042.15.peg.1978. MetaNetX MNXR28721.
- Glycerol 3-phosphate + fa11coa, Iso-C17:0 CoA Isoheptadecanoyl-CoA -> 1-isoheptadecanoyl-sn-glycerol 3-phosphate (15-methyl-hexadecanoyl, iso-C17) + CoA in the cytoplasm. isoheptadecanoyl-glycerol-3-phosphate O-acyltransferase (EC 2.3.1.15), encoded by 644042.15.peg.1592 and 644042.15.peg.1402. MetaNetX MNXR28662.
- 1-isoheptadecanoyl-sn-glycerol 3-phosphate (15-methyl-hexadecanoyl, iso-C17) + fa11coa, Iso-C17:0 CoA Isoheptadecanoyl-CoA -> CoA + 1,2-diisoheptadecanoyl-sn-glycerol 3-phosphate (15-methyl-hexadecanoyl, iso-C17) in the cytoplasm. isoheptadecanoyl-1-acylglycerol-3-phosphate O-acyltransferase (EC 2.3.1.51), encoded by 644042.15.peg.1766. MetaNetX MNXR28672.
- CTP + H+ + 1,2-diisoheptadecanoyl-sn-glycerol 3-phosphate (15-methyl-hexadecanoyl, iso-C17) -> CDP-1,2-diisoheptadecanoylglycerol (15-methyl-hexadecanoyl, iso-C17) + Diphosphate in the cytoplasm. isoheptadecanoyl-phosphatidate cytidylyltransferase (EC 2.7.7.41), encoded by 644042.15.peg.1756. MetaNetX MNXR80501.
- CDP-1,2-diisoheptadecanoylglycerol (15-methyl-hexadecanoyl, iso-C17) + Glycerol 3-phosphate -> CMP + H+ + Phosphatidylglycerophosphate (15-methyl-hexadecanoyl, iso-C17) in the cytoplasm. isoheptadecanoyl-CDPdiacylglycerolsn-glycerol-3-phosphate 3-phosphatidyltransferase (EC 2.7.8.5), encoded by 644042.15.peg.1978. MetaNetX MNXR28716.
- H2O + Phosphatidylglycerophosphate (15-methyl-hexadecanoyl, iso-C17) -> Phosphatidylglycerol (15-methyl-hexadecanoyl, iso-C17) + phosphate in the cytoplasm. isoheptadecanoyl-Phosphatidylglycerophosphate phosphohydrolase (EC 3.1.3.27), no gene assigned. MetaNetX MNXR28722.
- CDP-1,2-diisoheptadecanoylglycerol (15-methyl-hexadecanoyl, iso-C17) + L-serine -> CMP + H+ + Phosphatidylserine (15-methyl-hexadecanoyl, iso-C17) in the cytoplasm. isoheptadecanoyl-CDPdiacylglycerol-serine O-phosphatidyltransferase (EC 2.7.8.8), no gene assigned. MetaNetX MNXR28683.
- H+ + Phosphatidylserine (15-methyl-hexadecanoyl, iso-C17) -> CO2 + Phosphatidylethanolamine (15-methyl-hexadecanoyl, iso-C17) in the cytoplasm. isoheptadecanoyl-phosphatidylserine decarboxylase (EC 4.1.1.65), no gene assigned. MetaNetX MNXR28689.
- H2O + 1,2-diisoheptadecanoyl-sn-glycerol 3-phosphate (15-methyl-hexadecanoyl, iso-C17) -> 1,2-Diisoheptadecanoyl-sn-glycerol + phosphate in the cytoplasm. isoheptadecanoyl-phosphatidic acid phosphatase (EC 3.1.3.4), no gene assigned. MetaNetX MNXR28695.
- 1,2-Diisoheptadecanoyl-sn-glycerol + ATP -> ADP + H+ + 1,2-diisoheptadecanoyl-sn-glycerol 3-phosphate (15-methyl-hexadecanoyl, iso-C17) in the cytoplasm. isoheptadecanoyl-Diacylglycerol kinase (EC 2.7.1.107), encoded by 644042.15.peg.1701. MetaNetX MNXR28710.
- CTP + Glycerol 3-phosphate + H+ -> CDPglycerol + Diphosphate in the cytoplasm. glycerol-3-phosphate cytidylyltransferase (EC 2.7.7.39), encoded by 644042.15.peg.1078. MetaNetX MNXR99874.
- Glycerol 3-phosphate + NAD+ <-> Dihydroxyacetone phosphate + H+ + NADH in the cytoplasm. Glycerol-3-Phosphate Dehydrogenase (NAD) (EC 1.1.1.94), encoded by 644042.15.peg.634. MetaNetX MNXR2438.
- Glycerol 3-phosphate + NADP+ -> Dihydroxyacetone phosphate + H+ + NADPH in the cytoplasm. glycerol-3-phosphate dehydrogenase (NADP) (EC 1.1.1.94), encoded by 644042.15.peg.634. Rhea 11099; KEGG R00844; MetaNetX MNXR99877.
- Glycerol 3-phosphate + Ubiquinone-8 -> Dihydroxyacetone phosphate + Ubiquinol-8 in the cytoplasm. glycerol-3-phosphate dehydrogenase (ubiquinone-8) (EC 1.1.99.5), encoded by 644042.15.peg.334. MetaNetX MNXR69074.
- Glycerol 3-phosphate + Menaquinone 8 -> Dihydroxyacetone phosphate + Menaquinol 8 in the cytoplasm. glycerol-3-phosphate dehydrogenase (menaquinone-8) (EC 1.1.99.5), encoded by 644042.15.peg.334. MetaNetX MNXR26706.
- 2-Demethylmenaquinone 8 + Glycerol 3-phosphate -> 2-Demethylmenaquinol 8 + Dihydroxyacetone phosphate in the cytoplasm. glycerol-3-phosphate dehydrogenase (demethylmenaquinone-8) (EC 1.1.99.5), encoded by 644042.15.peg.334. MetaNetX MNXR69075.
- FAD + Glycerol 3-phosphate -> Dihydroxyacetone phosphate + FADH2 in the cytoplasm. glycerol 3 phosphate dehydrogenase FAD (EC 1.1.5.3), encoded by 644042.15.peg.334. MetaNetX MNXR82937.
- CDP-1,2-dioctadecanoylglycerol + L-serine -> CMP + H+ + phosphatidylserine (dioctadecanoyl, n-C18:0) in the cytoplasm. Phosphatidylserine syntase (n-C18:0) (EC 2.7.8.8), no gene assigned. MetaNetX MNXR69817.
- H+ + phosphatidylserine (dioctadecanoyl, n-C18:0) -> CO2 + phosphatidylethanolamine (dioctadecanoyl, n-C18:0) in the cytoplasm. Phosphatidylserine decarboxylase (n-C18:0) (EC 4.1.1.65), no gene assigned. MetaNetX MNXR69806.
- Acetyl-CoA + H2O + 2,3,4,5-Tetrahydrodipicolinate <-> N Acetyl L 2 amino 6 oxopimelate + CoA in the cytoplasm. apolipoprotein N acyl transferase (EC 2.3.1.-), encoded by 644042.3.1080.peg or 644042.3.2171.peg. MetaNetX MNXR7835.
- 1,2-Diacyl-sn-glycerol (didodecanoyl, n-C12:0) + ATP -> ADP + H+ + 1,2-didodecanoyl-sn-glycerol 3-phosphate in the cytoplasm. diacylglycerol kinase (n-C12:0) (EC 2.7.1.107), encoded by 644042.15.peg.1701. MetaNetX MNXR94179.
- 1,2-Diacyl-sn-glycerol (ditetradecanoyl, n-C14:0) + ATP -> ADP + H+ + 1,2-ditetradecanoyl-sn-glycerol 3-phosphate in the cytoplasm. diacylglycerol kinase (n-C14:0) (EC 2.7.1.107), encoded by 644042.15.peg.1701. MetaNetX MNXR94180.
- 1,2-Diacyl-sn-glycerol (ditetradec-7-enoyl, n-C14:1) + ATP -> ADP + H+ + 1,2-ditetradec-7-enoyl-sn-glycerol 3-phosphate in the cytoplasm. diacylglycerol kinase (n-C14:1) (EC 2.7.1.107), encoded by 644042.15.peg.1701. MetaNetX MNXR94181.
- 1,2-Diacyl-sn-glycerol (dihexadecanoyl, n-C16:0) + ATP -> ADP + H+ + 1,2-dihexadecanoyl-sn-glycerol 3-phosphate in the cytoplasm. diacylglycerol kinase (n-C16:0) (EC 2.7.1.107), encoded by 644042.15.peg.1701. MetaNetX MNXR82117.
- 1,2-Diacyl-sn-glycerol (dihexadec-9-enoyl, n-C16:1) + ATP -> ADP + H+ + 1,2-dihexadec-9-enoyl-sn-glycerol 3-phosphate in the cytoplasm. diacylglycerol kinase (n-C16:1) (EC 2.7.1.107), encoded by 644042.15.peg.1701. MetaNetX MNXR94182.
- 1,2-Diacyl-sn-glycerol (dioctadec-11-enoyl, n-C18:1) + ATP -> ADP + H+ + 1,2-dioctadec-11-enoyl-sn-glycerol 3-phosphate in the cytoplasm. diacylglycerol kinase (n-C18:1) (EC 2.7.1.107), encoded by 644042.15.peg.1701. MetaNetX MNXR94184.
- sn-Glycero-3-phosphocholine + H2O -> Choline + Glycerol 3-phosphate + H+ in the cytoplasm. Glycerophosphodiester Phosphodiesterase (Glycerophosphocholine) (EC 3.1.4.2, 3.1.4.46), encoded by 644042.15.peg.1355 or 644042.15.peg.2013 or 644042.15.peg.1146 or 644042.15.peg.2139 or 644042.15.peg.2140. Rhea 16064; KEGG R01030; MetaNetX MNXR100410.
- 1,2-Dianteisopentadecanoyl-sn-glycerol + ATP -> ADP + H+ + 1,2-dianteisopentadecanoyl-sn-glycerol 3-phosphate (12-methyl-tetradecanoyl, anteiso-C15) in the cytoplasm. anteisopentadecanoyl-Diacylglycerol kinase (EC 2.7.1.107), encoded by 644042.15.peg.1701. MetaNetX MNXR28714.
- 1,2-Diisohexadecanoyl-sn-glycerol + ATP -> ADP + H+ + 1,2-diisohexadecanoyl-sn-glycerol 3-phosphate (14-methyl-pentadecanoyl, iso-C16) in the cytoplasm. isohexadecanoyl-Diacylglycerol kinase (EC 2.7.1.107), encoded by 644042.15.peg.1701. MetaNetX MNXR28715.
- 1,2-Diisopentadecanoyl-sn-glycerol + ATP -> ADP + H+ + 1,2-diisopentadecanoyl-sn-glycerol 3-phosphate (13-methyl-tetradecanoyl, iso-C15) in the cytoplasm. isopentadecanoyl-Diacylglycerol kinase (EC 2.7.1.107), encoded by 644042.15.peg.1701. MetaNetX MNXR28713.
- 1,2-Diisotetradecanoyl-sn-glycerol + ATP -> ADP + H+ + 1,2-diisotetradecanoyl-sn-glycerol 3-phosphate (12-methyl-tridecanoyl, iso-C14) in the cytoplasm. isotetradecanoyl-Diacylglycerol kinase (EC 2.7.1.107), encoded by 644042.15.peg.1701. MetaNetX MNXR28712.
- 1-Acyl-sn-glycero-3-phosphoethanolamine (n-C12:0) + H2O -> laurate + sn-Glycero-3-phosphoethanolamine + H+ in the cytoplasm. Lysophospholipase L1 (2-acylglycerophosphoethanolamine, n-C12:0) (EC 3.1.1.5), encoded by 644042.15.peg.2443. MetaNetX MNXR94194.
- sn-Glycero-3-phosphoethanolamine + H2O -> Ethanolamine + Glycerol 3-phosphate + H+ in the cytoplasm. Glycerophosphodiester phosphodiesterase (Glycerophosphoethanolamine) (EC 3.1.4.46), encoded by 644042.15.peg.1355 or 644042.15.peg.2013 or 644042.15.peg.1146 or 644042.15.peg.2139 or 644042.15.peg.2140. MetaNetX MNXR2803.
- 1-Acyl-sn-glycero-3-phosphoethanolamine (n-C14:0) + H2O -> sn-Glycero-3-phosphoethanolamine + H+ + tetradecanoate (n-C14:0) in the cytoplasm. Lysophospholipase L1 (2-acylglycerophosphoethanolamine, n-C14:0) (EC 3.1.1.5), encoded by 644042.15.peg.2443. MetaNetX MNXR3277.
- 1-Acyl-sn-glycero-3-phosphoethanolamine (n-C14:1) + H2O -> sn-Glycero-3-phosphoethanolamine + H+ + tetradecenoate (n-C14:1) in the cytoplasm. Lysophospholipase L1 (2-acylglycerophosphoethanolamine, n-C14:1) (EC 3.1.1.5), encoded by 644042.15.peg.2443. MetaNetX MNXR94195.
- 1-Acyl-sn-glycero-3-phosphoethanolamine (n-C16:0) + H2O -> sn-Glycero-3-phosphoethanolamine + H+ + Hexadecanoate (n-C16:0) in the cytoplasm. Lysophospholipase L1 (2-acylglycerophosphoethanolamine, n-C16:0) (EC 3.1.1.5), encoded by 644042.15.peg.2443. MetaNetX MNXR3279.
- 1-Acyl-sn-glycero-3-phosphoethanolamine (n-C16:1) + H2O -> sn-Glycero-3-phosphoethanolamine + H+ + Hexadecenoate (n-C16:1) in the cytoplasm. Lysophospholipase L1 (2-acylglycerophosphoethanolamine, n-C16:1) (EC 3.1.1.5), encoded by 644042.15.peg.2443. MetaNetX MNXR94196.
- 1-Acyl-sn-glycero-3-phosphoethanolamine (n-C18:0) + H2O -> sn-Glycero-3-phosphoethanolamine + H+ + octadecanoate (n-C18:0) in the cytoplasm. Lysophospholipase L1 (2-acylglycerophosphoethanolamine, n-C18:0) (EC 3.1.1.5), encoded by 644042.15.peg.2443. MetaNetX MNXR80382.
- 1-Acyl-sn-glycero-3-phosphoethanolamine (n-C18:1) + H2O -> sn-Glycero-3-phosphoethanolamine + H+ + octadecenoate (n-C18:1) in the cytoplasm. Lysophospholipase L1 (2-acylglycerophosphoethanolamine, n-C18:1) (EC 3.1.1.5), encoded by 644042.15.peg.2443. MetaNetX MNXR80383.
- 1-Acyl-sn-glycero-3-phosphoglycerol (n-C12:0) + H2O -> laurate + Glycerophosphoglycerol + H+ in the cytoplasm. Lysophospholipase L1 (2-acylglycerophosphoglycerol, n-C12:0) (EC 3.1.1.5), encoded by 644042.15.peg.2443. MetaNetX MNXR94197.
- Glycerophosphoglycerol + H2O -> Glycerol 3-phosphate + Glycerol + H+ in the cytoplasm. Glycerophosphodiester phosphodiesterase (Glycerophosphoglycerol) (EC 3.1.4.46), encoded by 644042.15.peg.1355 or 644042.15.peg.2013 or 644042.15.peg.1146 or 644042.15.peg.2139 or 644042.15.peg.2140. MetaNetX MNXR69183.
- 1-Acyl-sn-glycero-3-phosphoglycerol (n-C14:0) + H2O -> Glycerophosphoglycerol + H+ + tetradecanoate (n-C14:0) in the cytoplasm. Lysophospholipase L1 (2-acylglycerophosphoglycerol, n-C14:0) (EC 3.1.1.5), encoded by 644042.15.peg.2443. MetaNetX MNXR94198.
- 1-Acyl-sn-glycero-3-phosphoglycerol (n-C14:1) + H2O -> Glycerophosphoglycerol + H+ + tetradecenoate (n-C14:1) in the cytoplasm. Lysophospholipase L1 (2-acylglycerophosphoglycerol, n-C14:1) (EC 3.1.1.5), encoded by 644042.15.peg.2443. MetaNetX MNXR94199.
- 1-Acyl-sn-glycero-3-phosphoglycerol (n-C16:0) + H2O -> Glycerophosphoglycerol + H+ + Hexadecanoate (n-C16:0) in the cytoplasm. Lysophospholipase L1 (2-acylglycerophosphoglycerol, n-C16:0) (EC 3.1.1.5), encoded by 644042.15.peg.2443. MetaNetX MNXR94200.
- 1-Acyl-sn-glycero-3-phosphoglycerol (n-C16:1) + H2O -> Glycerophosphoglycerol + H+ + Hexadecenoate (n-C16:1) in the cytoplasm. Lysophospholipase L1 (2-acylglycerophosphoglycerol, n-C16:1) (EC 3.1.1.5), encoded by 644042.15.peg.2443. MetaNetX MNXR94201.
- 1-Acyl-sn-glycero-3-phosphoglycerol (n-C18:0) + H2O -> Glycerophosphoglycerol + H+ + octadecanoate (n-C18:0) in the cytoplasm. Lysophospholipase L1 (2-acylglycerophosphoglycerol, n-C18:0) (EC 3.1.1.5), encoded by 644042.15.peg.2443. MetaNetX MNXR94202.
- 1-Acyl-sn-glycero-3-phosphoglycerol (n-C18:1) + H2O -> Glycerophosphoglycerol + H+ + octadecenoate (n-C18:1) in the cytoplasm. Lysophospholipase L1 (2-acylglycerophosphoglycerol, n-C18:1) (EC 3.1.1.5), encoded by 644042.15.peg.2443. MetaNetX MNXR69346.
- 2-dodecanoyl-sn-glycerol 3-phosphate + H2O -> laurate + Glycerol 3-phosphate + 2 H+ in the cytoplasm. Lysophospholipase L2 (2-acylglycerophosphotidate, n-C12:0) (EC 3.1.1.5), encoded by 644042.15.peg.2443. MetaNetX MNXR69347.
- 2-tetradecanoyl-sn-glycerol 3-phosphate + H2O -> Glycerol 3-phosphate + 2 H+ + tetradecanoate (n-C14:0) in the cytoplasm. Lysophospholipase L2 (2-acylglycerophosphotidate, n-C14:0) (EC 3.1.1.5), encoded by 644042.15.peg.2443. MetaNetX MNXR69348.
- 2-tetradec-7-enoyl-sn-glycerol 3-phosphate + H2O -> Glycerol 3-phosphate + 2 H+ + tetradecenoate (n-C14:1) in the cytoplasm. Lysophospholipase L2 (2-acylglycerophosphotidate, n-C14:1) (EC 3.1.1.5), encoded by 644042.15.peg.2443. MetaNetX MNXR69349.
- 2-hexadecanoyl-sn-glycerol 3-phosphate + H2O -> Glycerol 3-phosphate + 2 H+ + Hexadecanoate (n-C16:0) in the cytoplasm. Lysophospholipase L2 (2-acylglycerophosphotidate, n-C16:0) (EC 3.1.1.5), encoded by 644042.15.peg.2443. MetaNetX MNXR83224.
- 2-hexadec-9-enoyl-sn-glycerol 3-phosphate + H2O -> Glycerol 3-phosphate + 2 H+ + Hexadecenoate (n-C16:1) in the cytoplasm. Lysophospholipase L2 (2-acylglycerophosphotidate, n-C16:1) (EC 3.1.1.5), encoded by 644042.15.peg.2443. MetaNetX MNXR80385.
- 2-octadecanoyl-sn-glycerol 3-phosphate + H2O -> Glycerol 3-phosphate + 2 H+ + octadecanoate (n-C18:0) in the cytoplasm. Lysophospholipase L2 (2-acylglycerophosphotidate, n-C18:0) (EC 3.1.1.5), encoded by 644042.15.peg.2443. MetaNetX MNXR83225.
- 2-octadec-11-enoyl-sn-glycerol 3-phosphate + H2O -> Glycerol 3-phosphate + 2 H+ + octadecenoate (n-C18:1) in the cytoplasm. Lysophospholipase L2 (2-acylglycerophosphotidate, n-C18:1) (EC 3.1.1.5), encoded by 644042.15.peg.2443. MetaNetX MNXR69352.
- 2-Acyl-sn-glycero-3-phosphoethanolamine (n-C12:0) + H2O -> laurate + sn-Glycero-3-phosphoethanolamine + H+ in the cytoplasm. Lysophospholipase L2 (2-acylglycerophosphoethanolamine, n-C12:0) (EC 3.1.1.5), encoded by 644042.15.peg.2443. MetaNetX MNXR94217.
- 2-Acyl-sn-glycero-3-phosphoethanolamine (n-C14:0) + H2O -> sn-Glycero-3-phosphoethanolamine + H+ + tetradecanoate (n-C14:0) in the cytoplasm. Lysophospholipase L2 (2-acylglycerophosphoethanolamine, n-C14:0) (EC 3.1.1.5), encoded by 644042.15.peg.2443. MetaNetX MNXR3312.
- 2-Acyl-sn-glycero-3-phosphoethanolamine (n-C14:1) + H2O -> sn-Glycero-3-phosphoethanolamine + H+ + tetradecenoate (n-C14:1) in the cytoplasm. Lysophospholipase L2 (2-acylglycerophosphoethanolamine, n-C14:1) (EC 3.1.1.5), encoded by 644042.15.peg.2443. MetaNetX MNXR94218.
- 2-Acyl-sn-glycero-3-phosphoethanolamine (n-C16:0) + H2O -> sn-Glycero-3-phosphoethanolamine + H+ + Hexadecanoate (n-C16:0) in the cytoplasm. Lysophospholipase L2 (2-acylglycerophosphoethanolamine, n-C16:0) (EC 3.1.1.5), encoded by 644042.15.peg.2443. MetaNetX MNXR69370.
- 2-Acyl-sn-glycero-3-phosphoethanolamine (n-C16:1) + H2O -> sn-Glycero-3-phosphoethanolamine + H+ + Hexadecenoate (n-C16:1) in the cytoplasm. Lysophospholipase L2 (2-acylglycerophosphoethanolamine, n-C16:1) (EC 3.1.1.5), encoded by 644042.15.peg.2443. MetaNetX MNXR94219.
- 2-Acyl-sn-glycero-3-phosphoethanolamine (n-C18:0) + H2O -> sn-Glycero-3-phosphoethanolamine + H+ + octadecanoate (n-C18:0) in the cytoplasm. Lysophospholipase L2 (2-acylglycerophosphoethanolamine, n-C18:0) (EC 3.1.1.5), encoded by 644042.15.peg.2443. MetaNetX MNXR69371.
- 2-Acyl-sn-glycero-3-phosphoethanolamine (n-C18:1) + H2O -> sn-Glycero-3-phosphoethanolamine + H+ + octadecenoate (n-C18:1) in the cytoplasm. Lysophospholipase L2 (2-acylglycerophosphoethanolamine, n-C18:1) (EC 3.1.1.5), encoded by 644042.15.peg.2443. MetaNetX MNXR94220.
- 2-Acyl-sn-glycero-3-phosphoglycerol (n-C12:0) + H2O -> laurate + Glycerophosphoglycerol + H+ in the cytoplasm. Lysophospholipase L2 (2-acylglycerophosphoglycerol, n-C12:0) (EC 3.1.1.5), encoded by 644042.15.peg.2443. MetaNetX MNXR94221.
- 2-Acyl-sn-glycero-3-phosphoglycerol (n-C14:0) + H2O -> Glycerophosphoglycerol + H+ + tetradecanoate (n-C14:0) in the cytoplasm. Lysophospholipase L2 (2-acylglycerophosphoglycerol, n-C14:0) (EC 3.1.1.5), encoded by 644042.15.peg.2443. MetaNetX MNXR94222.
- 2-Acyl-sn-glycero-3-phosphoglycerol (n-C14:1) + H2O -> Glycerophosphoglycerol + H+ + tetradecenoate (n-C14:1) in the cytoplasm. Lysophospholipase L2 (2-acylglycerophosphoglycerol, n-C14:1) (EC 3.1.1.5), encoded by 644042.15.peg.2443. MetaNetX MNXR94223.
- 2-Acyl-sn-glycero-3-phosphoglycerol (n-C16:0) + H2O -> Glycerophosphoglycerol + H+ + Hexadecanoate (n-C16:0) in the cytoplasm. Lysophospholipase L2 (2-acylglycerophosphoglycerol, n-C16:0) (EC 3.1.1.5), encoded by 644042.15.peg.2443. MetaNetX MNXR94224.
- 2-Acyl-sn-glycero-3-phosphoglycerol (n-C16:1) + H2O -> Glycerophosphoglycerol + H+ + Hexadecenoate (n-C16:1) in the cytoplasm. Lysophospholipase L2 (2-acylglycerophosphoglycerol, n-C16:1) (EC 3.1.1.5), encoded by 644042.15.peg.2443. MetaNetX MNXR94225.
- 2-Acyl-sn-glycero-3-phosphoglycerol (n-C18:0) + H2O -> Glycerophosphoglycerol + H+ + octadecanoate (n-C18:0) in the cytoplasm. Lysophospholipase L2 (2-acylglycerophosphoglycerol, n-C18:0) (EC 3.1.1.5), encoded by 644042.15.peg.2443. MetaNetX MNXR94226.
- 2-Acyl-sn-glycero-3-phosphoglycerol (n-C18:1) + H2O -> Glycerophosphoglycerol + H+ + octadecenoate (n-C18:1) in the cytoplasm. Lysophospholipase L2 (2-acylglycerophosphoglycerol, n-C18:1) (EC 3.1.1.5), encoded by 644042.15.peg.2443. MetaNetX MNXR94227.